One subsystem of KBase model GCF_000300135.1, a genome-scale metabolic model of Leuconostoc carnosum JB16: 6 reactions and 4 genes.
The model file names no subsystems; reactions are grouped by the subsystem or pathway that their identifiers have in BiGG, VMH, KEGG or MetaCyc, so a group may be only a fragment of its pathway.

- 2 H+ [cytosol] + H2 [cytosol] + Ubiquinone-8 [cytosol] => 2 H+ [extracellular space] + Ubiquinol-8 [cytosol]. hydrogenase (ubiquinone-8: 2 protons) (EC 1.18.99.1), encoded by C270_RS05855.
- NADH + H+ + 2-Demethylmenaquinone 8 => NAD + 2-Demethylmenaquinol 8 in the cytosol. quinone reductase (EC 1.6.5.2, 1.6.5.3), encoded by C270_RS06605.
- L-Lactate + Ubiquinone-8 => Pyruvate + Ubiquinol-8 in the cytosol. lactate oxidation (EC 1.1.2.3), encoded by C270_RS07495.
- NADH + H+ + Menaquinone 8 => NAD + Menaquinol 8 in the cytosol. NADH dehydrogenase (menaquinone-8 & 0 protons) (EC 1.6.5.3), encoded by C270_RS06605.
- 0.5 O2 [cytosol] + 2 H+ [cytosol] + Menaquinol 8 [cytosol] => H2O [cytosol] + 2 H+ [extracellular space] + Menaquinone 8 [cytosol]. cytochrome oxidase bd (menaquinol-8: 2 protons), encoded by C270_RS05855 or C270_RS05850.
- L-Lactate + Menaquinone 8 => Pyruvate + Menaquinol 8 in the cytosol. L-Lactate dehydrogenase (menaquinone) (EC 1.1.2.3), encoded by C270_RS07495.

Genes: C270_RS05855, C270_RS06605, C270_RS07495, C270_RS05850

Subsystem: Oxidative Phosphorylation